One subsystem of Oxford Tomato Core Model (nadinetoepfer/mmon-gcm), a genome-scale metabolic model of an organism or community that the file does not name: 5 reactions.

- L-Valine + 2-KETOGLUTARATE <=> 2-KETO-ISOVALERATE + L-Glutamate in the mitochondrion. BRANCHED-CHAINAMINOTRANSFERVAL-RXN:Branched-chain amino acid aminotransferase (EC 2.6.1.42), no gene assigned.
- 2-KETOGLUTARATE + L-Valine <=> 2-KETO-ISOVALERATE + L-Glutamate in the plastid. BRANCHED-CHAINAMINOTRANSFERVAL-RXN:Branched-chain amino acid aminotransferase (EC 2.6.1.42), no gene assigned.
- 2 Pyruvate + H+ => 2-ACETO-LACTATE + CARBON-DIOXIDE in the plastid. ACETOLACTSYN-RXN:Acetolactate synthase (EC 2.2.1.6), no gene assigned.
- H+ + NADPH + 2-ACETO-LACTATE => DIOH_ISOVALERATE + NADP in the plastid. ACETOLACTREDUCTOISOM-RXN:Ketol-acid reductoisomerase (EC 1.1.1.86), no gene assigned.
- DIOH_ISOVALERATE => H2O + 2-KETO-ISOVALERATE in the plastid. DIHYDROXYISOVALDEHYDRAT-RXN:Dihydroxy-acid dehydratase (EC 4.2.1.9), no gene assigned.

Subsystem: valine biosynthesis